Cysteine Metabolism in an organism or community that the file does not name
Subsystem of bin_101 (msysbio/microbetag), a genome-scale metabolic model of an organism or community that the file does not name. It holds 10 reactions and 11 genes.
The model file names no subsystems; reactions are grouped by the subsystem or pathway that their identifiers have in BiGG, VMH, KEGG or MetaCyc, so a group may be only a fragment of its pathway.

reaction | equation | compartment | EC | gene rule | PMID
Adenylyl-sulfate kinase | Adenosine 5'-phosphosulfate + ATP -> ADP + H+ + 3'-Phosphoadenylyl sulfate | cytosol | 2.7.1.25 | c_000000057588_2 | -
Phosphoadenylyl-sulfate reductase (glutaredoxin) | Glutaredoxin (reduced) + 3'-Phosphoadenylyl sulfate -> Glutaredoxin (oxidized) + 2 H+ + Adenosine 3',5'-bisphosphate + Sulfite | cytosol | 1.8.4.8 | c_000000009178_26 | -
3',5'-bisphosphate nucleotidase | H2O + Adenosine 3',5'-bisphosphate -> AMP + Phosphate | cytosol | 3.1.3.7, 3.1.3.97 | c_000000003999_37 | -
Sulfite reductase (NADPH2) | 5 H+ + 3 NADPH + Sulfite -> 3 H2O + Hydrogen sulfide + 3 NADP+ | cytosol | 1.8.1.2 | - | -
Cysteine synthase | O-Acetyl-L-serine + Hydrogen sulfide -> Acetate + L-Cysteine + H+ | cytosol | 2.5.1.47, 2.5.1.65 | c_000000006615_39 | -
Cysteine Desulfhydrase | L-Cysteine + H2O -> Hydrogen sulfide + Ammonium + Pyruvate | cytosol | 4.4.1.1, 4.4.1.28, 4.4.1.8 | c_000000003123_11 or c_000000050875_3 | -
Alanyl aminopeptidase (cys-gly) | Cys Gly + H2O -> L-Cysteine + Glycine | cytosol | 3.4.11.1, 3.4.11.2, 3.4.11.23, 3.4.13.-, 3.4.13.18 | c_000000003999_55 or c_000000004018_50 or (c_000000001810_49 and c_000000004018_32 and c_000000004947_7) | -
D-cysteine desulfhydrase | D-Cysteine + H2O -> Hydrogen sulfide + Ammonium + Pyruvate | cytosol | 4.4.1.15 | c_000000003123_11 | -
Serine O-acetyltransferase | Acetyl-CoA + L-Serine <-> O-Acetyl-L-serine + CoA | cytosol | 2.3.1.30 | - | -
Cysteine synthase  Thiosulfate | O-Acetyl-L-serine + Reduced thioredoxin + Thiosulfate -> Acetate + L-Cysteine + H+ + Sulfite + Oxidized thioredoxin | cytosol | 2.5.1.47, 2.5.1.49, 4.2.99.8 | - | -